Reactions with no subsystem in an organism or community that the file does not name
Subsystem of C3R12 (sirno/niche_expansion_data), a genome-scale metabolic model of an organism or community that the file does not name. It holds 15 reactions and 16 genes.

1. Alcohol dehydrogenase (propanol) (ALCD3), EC 1.1.1.202
   NAD+ + 1-Propanol ⇌ H+ + NADH + Propanal  (cytosol)
   Genes: SEED_fig_6666666_304729_peg_1275

2. Oxygen Independent coproporphyrinogen-III oxidase (CPPPGOAN2_1)
   2 S-Adenosyl-L-methionine + Coproporphyrinogen III + 2 NADPH + 2 Ferredoxin (oxidized form 4:2) → 2 CO2 + 2 5'-Deoxyadenosine + 2 H+ + 2 L-Methionine + 2 NADP+ + Protoporphyrinogen IX + 2 Ferredoxin (reduced form 4:2)  (cytosol)
   Genes: SEED_fig_6666666_304729_peg_2005

3. Biomass reaction (Growth)
   0.000215957 10-Formyltetrahydrofolate + 0.497466 L-Alanine + 0.000215957 S-Adenosyl-L-methionine + 0.286451 L-Arginine + 0.233442 L-Asparagine + 0.233442 L-Aspartate + 52.4155 ATP + 0.00504062 Calcium + 0.00504062 Chloride + 0.000557809 CoA + 9.68419e-05 Co2+ + 0.129292 CTP + 0.000686609 Cu2+ + 0.0886878 L-Cysteine + 0.0253397 DATP + 0.0261638 DCTP + 0.0261638 DGTP + 0.0253397 DTTP + 0.000215957 FAD + 0.00650293 Fe2+ + 0.00756142 Fe3+ + 0.254849 L-Glutamine + 0.254849 L-Glutamate + 0.59329 Glycine + 0.208303 GTP + 47.0666 H2O + 0.0917461 L-Histidine + 0.281354 L-Isoleucine + 0.189029 Potassium + 0.436303 L-Leucine + 0.332324 L-Lysine + 0.148832 L-Methionine + 0.00840103 Magnesium + 0.000215957 5,10-Methylenetetrahydrofolate + 0.000669178 Mn2+ + 9.68419e-05 Menaquinol 8 + 0.00177318 NAD+ + 0.000432883 NADP+ + 0.179414 L-Phenylalanine + 0.214074 L-Proline + 0.000215957 Pyridoxal 5'-phosphate + 0.000215957 Riboflavin + 0.208977 L-Serine + 0.004201 Sulfate + 0.000215957 5,6,7,8-Tetrahydrofolate + 0.000215957 Thiamine diphosphate + 0.245675 L-Threonine + 0.0550478 L-Tryptophan + 0.133541 L-Tyrosine + 0.0968419 Undecaprenyl-diphospho-N-acetylmuramoyl-(N-acetylglucosamine)-L-ala-D-glu-meso-2,6-diaminopimeloyl-D-ala-D-ala + 0.139553 UTP + 0.409798 L-Valine + 0.000330231 Zinc → 52.2462 ADP + 52.2462 H+ + 52.242 Phosphate + 0.749462 Diphosphate  (cytosol)

4. Flavodoxin reductase (NADPH) (FLDR), EC 1.19.1.1, 1.19.1.
   H+ + NADPH + Flavodoxin (oxidized) - obsolete → NADP+ + Flavodoxin (reduced) - obsolete  (cytosol)
   Genes: SEED_fig_6666666_304729_peg_1120 or SEED_fig_6666666_304729_peg_3000 or (SEED_fig_6666666_304729_peg_2402 and SEED_fig_6666666_304729_peg_505) or (SEED_fig_6666666_304729_peg_2402 and SEED_fig_6666666_304729_peg_55)

5. Glutaredoxin reductase (GRXR), EC 1.8.4.2
   Glutaredoxin (oxidized) + 2 Reduced glutathione → Glutaredoxin (reduced) + Oxidized glutathione  (cytosol)
   Genes: SEED_fig_6666666_304729_peg_1178 or SEED_fig_6666666_304729_peg_1774 or SEED_fig_6666666_304729_peg_2249 or SEED_fig_6666666_304729_peg_3295

6. SCYSSL (SCYSSL_1)
   2 Reduced glutathione + S-Sulfo-L-cysteine ⇌ L-Cysteine + Oxidized glutathione + H+ + Sulfite  (cytosol)

7. Acetohydroxy acid isomeroreductase (KARA1i), EC 1.1.1.86
   (S)-2-Acetolactate + H+ + NADPH → (R)-2,3-Dihydroxy-3-methylbutanoate + NADP+  (cytosol)
   Genes: SEED_fig_6666666_304729_peg_1335

8. 3-ketoacyl-CoA thiolase (KAT2), EC 2.3.1.9
   3-Oxohexanoyl-CoA + CoA → Acetyl-CoA + Butanoyl-CoA  (cytosol)
   Genes: SEED_fig_6666666_304729_peg_1600 or SEED_fig_6666666_304729_peg_2488 or SEED_fig_6666666_304729_peg_2705

9. Hydroxymethylglutaryl CoA synthase (ir) (HMGCOASi), EC 2.3.3.10
   Acetoacetyl-CoA + Acetyl-CoA + H2O → CoA + H+ + Hydroxymethylglutaryl CoA C27H39N7O20P3S  (cytosol)

10. 3-ketoacyl-CoA thiolase (KAT3), EC 2.3.1.9
   3-Oxooctanoyl-CoA + CoA → Acetyl-CoA + Hexanoyl-CoA (n-C6:0CoA)  (cytosol)
   Genes: SEED_fig_6666666_304729_peg_1600 or SEED_fig_6666666_304729_peg_2705

11. 3-ketoacyl-CoA thiolase (KAT4), EC 2.3.1.9
   3-Oxodecanoyl-CoA + CoA → Acetyl-CoA + Octanoyl-CoA (n-C8:0CoA)  (cytosol)
   Genes: SEED_fig_6666666_304729_peg_1600 or SEED_fig_6666666_304729_peg_2705

12. 3-ketoacyl-CoA thiolase (KAT5), EC 2.3.1.9
   3-Oxododecanoyl-CoA + CoA → Acetyl-CoA + Decanoyl-CoA (n-C10:0CoA)  (cytosol)
   Genes: SEED_fig_6666666_304729_peg_1600 or SEED_fig_6666666_304729_peg_2705

13. 3-ketoacyl-CoA thiolase (KAT6), EC 2.3.1.9
   3-Oxotetradecanoyl-CoA + CoA → Acetyl-CoA + Dodecanoyl-CoA (n-C12:0CoA)  (cytosol)
   Genes: SEED_fig_6666666_304729_peg_1600 or SEED_fig_6666666_304729_peg_2705

14. 3-ketoacyl-CoA thiolase (KAT7), EC 2.3.1.9
   3-Oxohexadecanoyl-CoA + CoA → Acetyl-CoA + Tetradecanoyl-CoA (n-C14:0CoA)  (cytosol)
   Genes: SEED_fig_6666666_304729_peg_1600 or SEED_fig_6666666_304729_peg_2705

15. NADH oxidase (NOX), EC 1.6.3.3
   H+ + NADH + O2 → Hydrogen peroxide + NAD+  (cytosol)
   Genes: SEED_fig_6666666_304729_peg_1917

Genes: SEED_fig_6666666_304729_peg_1275, SEED_fig_6666666_304729_peg_2005, SEED_fig_6666666_304729_peg_1120, SEED_fig_6666666_304729_peg_3000, SEED_fig_6666666_304729_peg_2402, SEED_fig_6666666_304729_peg_505, SEED_fig_6666666_304729_peg_55, SEED_fig_6666666_304729_peg_1178, SEED_fig_6666666_304729_peg_1774, SEED_fig_6666666_304729_peg_2249, SEED_fig_6666666_304729_peg_3295, SEED_fig_6666666_304729_peg_1335, SEED_fig_6666666_304729_peg_1600, SEED_fig_6666666_304729_peg_2488, SEED_fig_6666666_304729_peg_2705, SEED_fig_6666666_304729_peg_1917